One subsystem of AGORA2 Streptococcus agalactiae FSL S3 014, a genome-scale metabolic model of Streptococcus agalactiae FSL S3 014, version 2.01: 13 reactions and 5 genes.

1. ATP phosphoribosyltransferase, EC 2.4.2.17
   ATP + 5-Phospho-alpha-D-ribose 1-diphosphate -> Diphosphate + 1-(5-Phosphoribosyl)-ATP  (cytosol)

2. phosphoribosyl-ATP pyrophosphatase, EC 3.6.1.31
   H2O + 1-(5-Phosphoribosyl)-ATP -> H+ + Diphosphate + 1-(5-Phosphoribosyl)-AMP  (cytosol)

3. phosphoribosyl-AMP cyclohydrolase, EC 3.5.4.19
   H2O + 1-(5-Phosphoribosyl)-AMP -> 1-(5-Phosphoribosyl)-5-[(5-phosphoribosylamino)methylideneamino]imidazole-4-carboxamide  (cytosol)

4. 1-(5-phosphoribosyl)-5-[(5-phosphoribosylamino)methylideneamino)imidazole-4-carboxamide isomerase, EC 5.3.1.16
   1-(5-Phosphoribosyl)-5-[(5-phosphoribosylamino)methylideneamino]imidazole-4-carboxamide <-> 5-[(5-phospho-1-deoxyribulos-1-ylamino)methylideneamino]-1-(5-phosphoribosyl)imidazole-4-carboxamide  (cytosol)

5. Imidazole-glycerol-3-phosphate synthase, EC 2.4.2.-
   L-glutamine + 5-[(5-phospho-1-deoxyribulos-1-ylamino)methylideneamino]-1-(5-phosphoribosyl)imidazole-4-carboxamide -> 5-Amino-1-(5-Phospho-D-ribosyl)imidazole-4-carboxamide + D-erythro-1-(Imidazol-4-yl)glycerol 3-phosphate + L-glutamate + H+  (cytosol)

6. imidazoleglycerol-phosphate dehydratase, EC 4.2.1.19
   D-erythro-1-(Imidazol-4-yl)glycerol 3-phosphate -> H2O + 3-(Imidazol-4-yl)-2-oxopropyl phosphate  (cytosol)

7. Histidinol-phosphate aminotransferase (EC 2.6.1.9)
   2-Oxoglutarate + L-Histidinol phosphate <-> L-glutamate + 3-(Imidazol-4-yl)-2-oxopropyl phosphate  (cytosol)

8. formimidoylglutamase, EC 3.5.3.8
   N-Formimidoyl-L-glutamate + H2O + H+ -> Formamide + L-glutamate  (cytosol)
   Genes: SAG0039_RS120685

9. histidinol-phosphatase, EC 3.1.3.15
   H2O + L-Histidinol phosphate -> L-Histidinol + phosphate  (cytosol)

10. histidinol dehydrogenase, EC 1.1.1.23
   H2O + L-Histidinol + 2 NAD+ -> 3 H+ + L-histidine + 2 NADH  (cytosol)

11. Histidine Decarboxylase, EC 4.1.1.22, 4.1.1.28
   H+ + L-histidine -> CO2 + Histamine  (cytosol)
   Genes: SAG0039_RS117870 or WP_000019267.1

12. Imidazole Acetaldeyde Dehydrogenase, EC 1.2.1.3
   H2O + imidazole-4-acetaldehyde + NAD+ -> 2 H+ + imidazol-4-ylacetate + NADH  (cytosol)
   Genes: WP_000323650.1

13. N-Formyl-L-aspartate amidohydrolase
   H2O + N-Formyl-L-aspartate <-> L-aspartate + Formate  (cytosol)
   Genes: SAG0039_RS115210

Genes: SAG0039_RS120685, SAG0039_RS117870, WP_000019267.1, WP_000323650.1, SAG0039_RS115210

Subsystem: Histidine metabolism